One subsystem of Path2Models BMID000000142028, a genome-scale metabolic model of Escherichia coli O157:H7 (strain TW14359 / EHEC): 5 reactions and 3 genes.
The model assigns no subsystems; reactions are grouped by the KEGG pathway of their KEGG reaction, so a group may be only a fragment of its pathway. Arrows are two-way because the pipeline did not curate directions.

reaction | equation | compartment | EC | gene rule | PMID
R07899 | CoA + OPC4-3-ketoacyl-CoA <=> acetyl-CoA(4-) + jasmonoyl-CoA | intracellular | 2.3.1.16 | ECSP_3216 or ECSP_4898 | -
R07895 | CoA + OPC6-3-ketoacyl-CoA <=> acetyl-CoA(4-) + OPC4-CoA | intracellular | 2.3.1.16 | ECSP_3216 or ECSP_4898 | -
R07891 | CoA + OPC8-3-ketoacyl-CoA <=> acetyl-CoA(4-) + OPC6-CoA | intracellular | 2.3.1.16 | ECSP_3216 or ECSP_4898 | -
R07859 | alpha-linolenate + 1-acylglycerophosphocholine <=> a 1,2-diacyl-sn-glycero-3-phosphocholine + H2O | intracellular | 3.1.1.4 | ECSP_4876 | -
R07860 | 2-acylglycerophosphocholine + alpha-linolenate <=> a 1,2-diacyl-sn-glycero-3-phosphocholine + H2O | intracellular | 3.1.1.32 | ECSP_4876 | -

Genes: ECSP_3216, ECSP_4898, ECSP_4876

Subsystem: alpha-Linolenic acid metabolism